SRR9205974.asm1 (Gibbons-Lab/2021_microbiome_course_data): Valine, leucine, and isoleucine metabolism
Organism: an organism or community that the file does not name
23 reactions and 26 genes.
The model file names no subsystems; reactions are grouped by the subsystem or pathway that their identifiers have in BiGG, VMH, KEGG or MetaCyc, so a group may be only a fragment of its pathway.

- L-Alanine + (S)-Methylmalonate semialdehyde ⇌ L-3-Amino-isobutanoate + Pyruvate in the cytosol. L 3 aminoisobutyrate transaminase, encoded by k141_1330_98.
- 2-Oxobutanoate + H+ + Pyruvate → (S)-2-Aceto-2-hydroxybutanoate + CO2 in the cytosol. 2-aceto-2-hydroxybutanoate synthase (EC 2.2.1.6), encoded by k141_1865_13 or k141_2007_6 or k141_741_143 or k141_881_1 or (k141_1865_13 and k141_579_166) or (k141_579_166 and k141_741_143).
- (S)-2-Aceto-2-hydroxybutanoate + H+ + Nicotinamide adenine dinucleotide phosphate - reduced ⇌ (R)-2,3-Dihydroxy-3-methylpentanoate + Nicotinamide adenine dinucleotide phosphate in the cytosol. Ketol-acid reductoisomerase (2-Acetolactate) (EC 1.1.1.86), encoded by k141_741_140.
- (R)-2,3-Dihydroxy-3-methylpentanoate → (S)-3-Methyl-2-oxopentanoate + H2O in the cytosol. Dihydroxy-acid dehydratase (2,3-dihydroxy-3-methylpentanoate) (EC 4.2.1.9), encoded by k141_741_144.
- 2-Oxoglutarate + L-Isoleucine ⇌ (S)-3-Methyl-2-oxopentanoate + L-Glutamate in the cytosol. Isoleucine transaminase (EC 2.6.1.42), encoded by k141_1250_273.
- 2-Oxoglutarate + L-Leucine ⇌ 4-Methyl-2-oxopentanoate + L-Glutamate in the cytosol. Leucine transaminase (EC 2.6.1.42, 2.6.1.6, 2.6.1.67), encoded by k141_1250_273.
- 4-Methyl-2-oxopentanoate + L-Glutamate → 2-Oxoglutarate + L-Leucine in the cytosol. Leucine transaminase (irreversible) (EC 2.6.1.42, 2.6.1.6, 2.6.1.67), encoded by k141_1250_232.
- 2-Oxoglutarate + L-Valine ⇌ 3-Methyl-2-oxobutanoate + L-Glutamate in the cytosol. Valine transaminase (EC 2.6.1.42, 2.6.1.6), encoded by k141_1250_273 or k141_1943_41.
- 3-Methyl-2-oxobutanoate + Acetyl-CoA + H2O → 3-Carboxy-3-hydroxy-4-methylpentanoate + Coenzyme A + H+ in the cytosol. 2-isopropylmalate synthase (EC 2.3.3.13), encoded by k141_1385_2 or k141_1385_5 or k141_1435_2.
- 2-Isopropylmaleate + H2O ⇌ 3-Carboxy-3-hydroxy-4-methylpentanoate in the cytosol. 2-isopropylmalate hydratase (EC 4.2.1.33), encoded by k141_1385_3 or k141_1385_4 or (k141_1385_3 and k141_1385_4).
- 3-Methyl-2-oxobutanoate + L-Alanine ⇌ Pyruvate + L-Valine in the cytosol. Valine-pyruvate aminotransferase (EC 2.6.1.66), encoded by k141_1555_23 or k141_1982_365.
- H+ + 2 Pyruvate → (S)-2-Acetolactate + CO2 in the cytosol. Acetolactate synthase (EC 2.2.1.6), encoded by k141_1865_13 or k141_2007_6 or k141_741_143 or k141_881_1 or (k141_1865_13 and k141_579_166) or (k141_579_166 and k141_741_143).
- (R)-2,3-Dihydroxy-3-methylbutanoate + Nicotinamide adenine dinucleotide phosphate ⇌ (S)-2-Acetolactate + H+ + Nicotinamide adenine dinucleotide phosphate - reduced in the cytosol. Ketol-acid reductoisomerase (2,3-dihydroxy-3-methylbutanoate) (EC 1.1.1.383, 1.1.1.86), encoded by k141_741_140.
- 2 Isobutyryl-CoA + O2 → 2 2-Methylprop-2-enoyl-CoA + 2 H2O in the cytosol. Acyl CoA dehydrogenase  isobutyryl CoA (EC 1.3.99.2), encoded by k141_2055_1.
- (R)-2,3-Dihydroxy-3-methylbutanoate → 3-Methyl-2-oxobutanoate + H2O in the cytosol. Dihydroxy-acid dehydratase (2,3-dihydroxy-3-methylbutanoate) (EC 4.2.1.9), encoded by k141_741_144.
- 2 methylbutyraldehyde + Nicotinamide adenine dinucleotide - reduced ⇌ H+ + Isobutanol + Nicotinamide adenine dinucleotide in the cytosol. IBHH, encoded by k141_1982_419.
- 3-Carboxy-2-hydroxy-4-methylpentanoate + Nicotinamide adenine dinucleotide → 3-Carboxy-4-methyl-2-oxopentanoate + H+ + Nicotinamide adenine dinucleotide - reduced in the cytosol. 3-isopropylmalate dehydrogenase (EC 1.1.1.85), encoded by k141_1385_6 or k141_741_136.
- 3-Carboxy-4-methyl-2-oxopentanoate + H+ → 4-Methyl-2-oxopentanoate + CO2 in the cytosol. 2-Oxo-4-methyl-3-carboxypentanoate decarboxylation (EC 1.1.1.85), encoded by k141_1385_6 or k141_741_136 (can also be spontaneous).
- 3-Carboxy-2-hydroxy-4-methylpentanoate ⇌ 2-Isopropylmaleate + H2O in the cytosol. 3-isopropylmalate dehydratase (EC 4.2.1.33), encoded by k141_1385_3 or k141_1385_4 or (k141_1385_3 and k141_1385_4).
- 3-Methylbutanoic acid + ATP + Coenzyme A → AMP + Isovaleryl-CoA + Diphosphate in the cytosol. Isovaleryl CoA synthetase, encoded by k141_83_333.
- Flavin adenine dinucleotide oxidized + 2-methylbutanoyl-CoA → Trans-2-Methylbut-2-enoyl-CoA + Flavin adenine dinucleotide reduced + 4 H+ in the cytosol. MB2CFO, encoded by k141_2055_1.
- L-Threonine → 2-Oxobutanoate + Ammonium in the cytosol. L-threonine deaminase (EC 4.3.1.19), encoded by k141_1478_19 or k141_159_2 or k141_579_88 or k141_741_143.
- 2-Oxobutanoate + Hydroxy ethyl Thiamin diphosphate → (S)-2-Aceto-2-hydroxybutanoate + Thiamine diphosphate in the cytosol. Isoleucine biosynthesi step i, encoded by k141_741_143.

Genes: k141_1330_98, k141_1865_13, k141_2007_6, k141_741_143, k141_881_1, k141_579_166, k141_2055_1, k141_741_144, k141_1982_419, k141_1250_273, k141_1385_6, k141_741_136, k141_1385_3, k141_1385_4, k141_1385_2, k141_1385_5, k141_1435_2, k141_83_333, k141_741_140, k141_1250_232, k141_1478_19, k141_159_2, k141_579_88, k141_1943_41, k141_1555_23, k141_1982_365